# Microbial metabolism in diverse environments - Agarivorans sp. B2Z047 (part 1 of 2)
KEGG pathway agq01120
Organism: Agarivorans sp. B2Z047 (Prokaryotes > Bacteria > other Gammaproteobacteria > Agarivorans)
Projected from a reference pathway through KEGG orthologs, so not all of it need apply to this organism.
Class: Pathway map

Methylcitrate cycle (module M00982, complete in this genome):
Step 1: Oxaloacetate + Propanoyl-CoA <=> 2-Methylcitrate. 2-Methylcitrate + CoA <=> Propanoyl-CoA + Oxaloacetate + H2O (R00931, EC 2.3.3.5). Catalysed by 2-methylcitrate synthase: prpC (LQZ07_00360).
Step 2: 2-Methylcitrate <=> 2-Methyl-trans-aconitate. 2-Methylcitrate <=> 2-Methyl-trans-aconitate + H2O (R11263, EC 4.2.1.117). Catalysed by 2-methylcitrate dehydratase (2-methyl-trans-aconitate forming): acnD (LQZ07_00355).
Step 3: 2-Methyl-trans-aconitate <=> (Z)-But-2-ene-1,2,3-tricarboxylate (R11264, EC 5.3.3.-). Catalysed by 2-methylaconitate isomerase: prpF (LQZ07_00350).
Step 4: (Z)-But-2-ene-1,2,3-tricarboxylate <=> (2S,3R)-3-Hydroxybutane-1,2,3-tricarboxylate. (2S,3R)-3-Hydroxybutane-1,2,3-tricarboxylate <=> (Z)-But-2-ene-1,2,3-tricarboxylate + H2O (R04425, EC 4.2.1.99). Catalysed by aconitate hydratase 2 / 2-methylisocitrate dehydratase: acnB (LQZ07_05220).
Step 5: (2S,3R)-3-Hydroxybutane-1,2,3-tricarboxylate <=> Succinate. (2S,3R)-3-Hydroxybutane-1,2,3-tricarboxylate <=> Pyruvate + Succinate (R00409, EC 4.1.3.30). Catalysed by isocitrate/methylisocitrate lyase: aceA (LQZ07_16530); methylisocitrate lyase: prpB (LQZ07_00365).
Step 6: Succinate <=> Fumarate. Quinone + Succinate <=> Hydroquinone + Fumarate (R02164, EC 1.3.5.1). Catalysed by succinate dehydrogenase flavoprotein subunit: sdhA (LQZ07_14995); succinate dehydrogenase iron-sulfur subunit: LQZ07_14990; succinate dehydrogenase cytochrome b subunit: sdhC (LQZ07_15005); succinate dehydrogenase membrane anchor subunit: sdhD (LQZ07_15000); succinate dehydrogenase flavoprotein subunit: frdA (LQZ07_22275); succinate dehydrogenase iron-sulfur subunit: LQZ07_22280; succinate dehydrogenase subunit C: LQZ07_22285; succinate dehydrogenase subunit D: frdD (LQZ07_22290).
Step 7: Fumarate <=> (S)-Malate. (S)-Malate <=> Fumarate + H2O (R01082, EC 4.2.1.2). Catalysed by fumarate hydratase, class I: LQZ07_14575.
Step 8: (S)-Malate <=> Oxaloacetate. (S)-Malate + NAD+ <=> Oxaloacetate + NADH + H+ (R00342, EC 1.1.1.37). Catalysed by malate dehydrogenase: mdh (LQZ07_05270).

Pentose phosphate pathway, non-oxidative phase, fructose-6P => ribose-5P (module M00007, complete in this genome):
Step 1: D-Fructose 6-phosphate + D-Glyceraldehyde 3-phosphate <=> D-Erythrose 4-phosphate + D-Xylulose 5-phosphate (R01067, EC 2.2.1.1). Catalysed by transketolase: tkt (LQZ07_02505), tkt (LQZ07_05675).
Step 2: D-Erythrose 4-phosphate + D-Fructose 6-phosphate <=> Sedoheptulose 7-phosphate + D-Glyceraldehyde 3-phosphate. Sedoheptulose 7-phosphate + D-Glyceraldehyde 3-phosphate <=> D-Erythrose 4-phosphate + D-Fructose 6-phosphate (R08575, EC 2.2.1.2). Catalysed by transaldolase: tal (LQZ07_02510), tal (LQZ07_10505).
Step 3: Sedoheptulose 7-phosphate + D-Glyceraldehyde 3-phosphate <=> D-Ribose 5-phosphate + D-Xylulose 5-phosphate (R01641, EC 2.2.1.1). Catalysed by transketolase: tkt.
Step 4: D-Xylulose 5-phosphate <=> D-Ribulose 5-phosphate. D-Ribulose 5-phosphate <=> D-Xylulose 5-phosphate (R01529, EC 5.1.3.1). Catalysed by ribulose-phosphate 3-epimerase: rpe (LQZ07_03960).
Step 5: D-Ribulose 5-phosphate <=> D-Ribose 5-phosphate. D-Ribose 5-phosphate <=> D-Ribulose 5-phosphate (R01056, EC 5.3.1.6). Catalysed by ribose 5-phosphate isomerase A: rpiA (LQZ07_05955).

Assimilatory sulfate reduction, sulfate => H2S (module M00176, complete in this genome):
Step 1: Sulfate <=> Adenylyl sulfate. ATP + Sulfate <=> Diphosphate + Adenylyl sulfate (R00529, EC 2.7.7.4). Catalysed by sulfate adenylyltransferase subunit 1: cysN (LQZ07_16085); sulfate adenylyltransferase subunit 2: cysD (LQZ07_16090).
Step 2: Adenylyl sulfate <=> 3'-Phosphoadenylyl sulfate. ATP + Adenylyl sulfate <=> ADP + 3'-Phosphoadenylyl sulfate (R00509, EC 2.7.1.25). Catalysed by adenylylsulfate kinase: cysC (LQZ07_16075).
Step 3: 3'-Phosphoadenylyl sulfate <=> Sulfite. Thioredoxin + 3'-Phosphoadenylyl sulfate <=> Thioredoxin disulfide + Sulfite + Adenosine 3',5'-bisphosphate (R02021, EC 1.8.4.8). Catalysed by phosphoadenosine phosphosulfate reductase: LQZ07_21705.
Step 4: Sulfite <=> Hydrogen sulfide. Hydrogen sulfide + 3 NADP+ + 3 H2O <=> Sulfite + 3 NADPH + 3 H+ (R00858, EC 1.8.1.2). Catalysed by sulfite reductase (NADPH) flavoprotein alpha-component: LQZ07_21715; sulfite reductase (NADPH) hemoprotein beta-component: cysI (LQZ07_21710).

Dissimilatory nitrate reduction, nitrate => ammonia (module M00530, complete in this genome):
Step 1: Nitrate => Nitrite. Nitrite + Acceptor + H2O <=> Nitrate + Reduced acceptor (R00798, EC 1.7.99.-). Catalysed by assimilatory nitrate reductase catalytic subunit: LQZ07_18375; nitrate reductase (cytochrome): napA (LQZ07_14100); nitrate reductase (cytochrome), electron transfer subunit: LQZ07_14095. Alternatively: 2 Ferrocytochrome + Nitrate <=> 2 Ferricytochrome + Nitrite + H2O (R03071, EC 1.9.6.1). Catalysed by nitrate reductase (cytochrome): napA.
Step 2: Nitrite <=> Ammonia. Ammonia + 3 NAD+ + 2 H2O <=> Nitrite + 3 NADH + 3 H+ (R00787, EC 1.7.1.15). Catalysed by nitrite reductase (NADH) large subunit: nirB (LQZ07_00570), nirB (LQZ07_03475); nitrite reductase (NADH) small subunit: nirD (LQZ07_00575), nirD (LQZ07_03470).

Phosphate acetyltransferase-acetate kinase pathway, acetyl-CoA => acetate (module M00579, complete in this genome):
Step 1: Acetyl-CoA <=> Acetyl phosphate. Acetyl-CoA + Orthophosphate <=> CoA + Acetyl phosphate (R00230, EC 2.3.1.8). Catalysed by phosphate acetyltransferase: pta (LQZ07_08675).
Step 2: Acetyl phosphate <=> Acetate. ATP + Acetate <=> ADP + Acetyl phosphate (R00315, EC 2.7.2.1). Catalysed by acetate kinase: LQZ07_08680.

Reductive pentose phosphate cycle (Calvin cycle) (module M00165, partly present):
Step 1: CO2 + D-Ribulose 1,5-bisphosphate <=> 3-Phospho-D-glycerate. Reaction R00024. No gene is listed for this step.
Step 2: 3-Phospho-D-glycerate <=> 3-Phospho-D-glyceroyl phosphate. ATP + 3-Phospho-D-glycerate <=> ADP + 3-Phospho-D-glyceroyl phosphate (R01512, EC 2.7.2.3). Catalysed by phosphoglycerate kinase: LQZ07_05685.
Step 3: 3-Phospho-D-glyceroyl phosphate <=> D-Glyceraldehyde 3-phosphate. D-Glyceraldehyde 3-phosphate + Orthophosphate + NAD+ <=> 3-Phospho-D-glyceroyl phosphate + NADH + H+ (R01061, EC 1.2.1.12). Catalysed by glyceraldehyde 3-phosphate dehydrogenase (phosphorylating): gap (LQZ07_12680).
Step 4: D-Glyceraldehyde 3-phosphate <=> Glycerone phosphate (R01015, EC 5.3.1.1). Catalysed by triosephosphate isomerase (TIM): tpiA (LQZ07_13160).
Step 5: D-Glyceraldehyde 3-phosphate + Glycerone phosphate <=> D-Fructose 1,6-bisphosphate. D-Fructose 1,6-bisphosphate <=> Glycerone phosphate + D-Glyceraldehyde 3-phosphate (R01068, EC 4.1.2.13). Catalysed by fructose-bisphosphate aldolase, class II: fbaA (LQZ07_05690).
Step 6: D-Fructose 1,6-bisphosphate <=> D-Fructose 6-phosphate. D-Fructose 1,6-bisphosphate + H2O <=> D-Fructose 6-phosphate + Orthophosphate (R00762, EC 3.1.3.11). Catalysed by fructose-1,6-bisphosphatase II: glpX (LQZ07_03505); fructose-1,6-bisphosphatase I: fbp (LQZ07_14790).
Step 7: D-Fructose 6-phosphate + D-Glyceraldehyde 3-phosphate <=> D-Erythrose 4-phosphate + D-Xylulose 5-phosphate. Reaction R01067 (tkt), as in step 1 of module M00007.
Step 8: D-Erythrose 4-phosphate + Glycerone phosphate <=> Sedoheptulose 1,7-bisphosphate. Sedoheptulose 1,7-bisphosphate <=> Glycerone phosphate + D-Erythrose 4-phosphate (R01829, EC 4.1.2.13). Catalysed by fructose-bisphosphate aldolase, class II: fbaA.
Step 9: From the product of step 7: D-Erythrose 4-phosphate + D-Fructose 6-phosphate <=> Sedoheptulose 7-phosphate + D-Glyceraldehyde 3-phosphate. Reaction R08575 (tal), as in step 2 of module M00007.
Step 10: From the product of step 8: Sedoheptulose 1,7-bisphosphate <=> Sedoheptulose 7-phosphate. Reaction R01845. No gene is listed for this step.
Step 11: Sedoheptulose 7-phosphate + D-Glyceraldehyde 3-phosphate <=> D-Ribose 5-phosphate + D-Xylulose 5-phosphate. Reaction R01641 (tkt), as in step 3 of module M00007.
Step 12: D-Ribose 5-phosphate <=> D-Ribulose 5-phosphate. Reaction R01056 (rpiA), as in step 5 of module M00007.
Step 13: From the product of step 11: D-Xylulose 5-phosphate <=> D-Ribulose 5-phosphate. Reaction R01529 (rpe), as in step 4 of module M00007.
Step 14: D-Ribulose 5-phosphate <=> D-Ribulose 1,5-bisphosphate. Reaction R01523. No gene is listed for this step.

Reductive citrate cycle (Arnon-Buchanan cycle) (module M00173, partly present):
Step 1: Acetyl-CoA <=> Pyruvate. Reaction R01196 or R10866. No gene is listed for this step.
Step 2: Pyruvate <=> Phosphoenolpyruvate. Reaction R00199 or R00206. No gene is listed for this step.
Step 3: Phosphoenolpyruvate <=> Oxaloacetate. Orthophosphate + Oxaloacetate <=> H2O + Phosphoenolpyruvate + CO2 (R00345, EC 4.1.1.31). Catalysed by phosphoenolpyruvate carboxylase: ppc (LQZ07_03660).
Step 4: Oxaloacetate <=> (S)-Malate. Reaction R00342 (mdh), as in step 8 of module M00982.
Step 5: (S)-Malate <=> Fumarate. Reaction R01082 (LQZ07_14575), as in step 7 of module M00982.
Step 6: Fumarate <=> Succinate. Reaction R02164 (sdhA, LQZ07_14990, sdhC, sdhD, frdA, LQZ07_22280, LQZ07_22285, frdD), as in step 6 of module M00982.
Step 7: Succinate <=> Succinyl-CoA. ATP + Succinate + CoA <=> ADP + Orthophosphate + Succinyl-CoA (R00405, EC 6.2.1.5). Catalysed by succinyl-CoA synthetase alpha subunit: sucD (LQZ07_14970); succinyl-CoA synthetase beta subunit: sucC (LQZ07_14975).
Step 8: Succinyl-CoA <=> 2-Oxoglutarate. Reaction R01197. No gene is listed for this step.
Step 9: 2-Oxoglutarate <=> Isocitrate. Isocitrate + NADP+ <=> 2-Oxoglutarate + CO2 + NADPH + H+ (R00267, EC 1.1.1.42). Catalysed by isocitrate dehydrogenase: icd (LQZ07_06550), LQZ07_12005.
Step 10: Isocitrate <=> cis-Aconitate. Isocitrate <=> cis-Aconitate + H2O (R01900, EC 4.2.1.3). Catalysed by aconitate hydratase 2 / 2-methylisocitrate dehydratase: acnB.
Step 11: cis-Aconitate <=> Citrate. Citrate <=> cis-Aconitate + H2O (R01325, EC 4.2.1.3). Catalysed by aconitate hydratase 2 / 2-methylisocitrate dehydratase: acnB.
Step 12: Citrate <=> (3S)-Citryl-CoA. Reaction R01322. No gene is listed for this step.
Step 13: (3S)-Citryl-CoA <=> Oxaloacetate + Acetyl-CoA. Reaction R00354. No gene is listed for this step.

Formaldehyde assimilation, serine pathway (module M00346, partly present):
Step 1: Glycine <=> L-Serine. 5,10-Methylenetetrahydrofolate + Glycine + H2O <=> Tetrahydrofolate + L-Serine (R00945, EC 2.1.2.1). Catalysed by glycine hydroxymethyltransferase: LQZ07_18185.
Step 2: L-Serine <=> Hydroxypyruvate. L-Serine + Glyoxylate <=> Hydroxypyruvate + Glycine (R00588, EC 2.6.1.45). Catalysed by alanine-glyoxylate transaminase / serine-glyoxylate transaminase / serine-pyruvate transaminase: LQZ07_04050.
Step 3: Hydroxypyruvate <=> D-Glycerate. D-Glycerate + NAD+ <=> Hydroxypyruvate + NADH + H+ (R01388, EC 1.1.1.29). Catalysed by glycerate dehydrogenase: LQZ07_22080.
Step 4: D-Glycerate <=> 2-Phospho-D-glycerate. D-Glycerate + ATP <=> 2-Phospho-D-glycerate + ADP (R08572, EC 2.7.1.165). Catalysed by glycerate 2-kinase: LQZ07_02970, LQZ07_08275, LQZ07_14250, LQZ07_19575.
Step 5: 2-Phospho-D-glycerate <=> Phosphoenolpyruvate. 2-Phospho-D-glycerate <=> Phosphoenolpyruvate + H2O (R00658, EC 4.2.1.11). Catalysed by enolase 1/2/3: eno (LQZ07_17575).
Step 6: Phosphoenolpyruvate <=> Oxaloacetate. Reaction R00345 (ppc), as in step 3 of module M00173.
Step 7: Oxaloacetate <=> (S)-Malate. Reaction R00342 (mdh), as in step 8 of module M00982.
Step 8: (S)-Malate <=> L-Malyl-CoA. Reaction R01256. No gene is listed for this step.
Step 9: L-Malyl-CoA <=> Glyoxylate. Reaction R00473. No gene is listed for this step.
Step 10: Glyoxylate <=> Glycine. Reaction R00588 (LQZ07_04050), as in step 2 of module M00346.

Pentose phosphate pathway (Pentose phosphate cycle) (module M00004, partly present):
Step 1: beta-D-Glucose 6-phosphate <=> D-Glucono-1,5-lactone 6-phosphate. Reaction R02736 or R10907. No gene is listed for this step.
Step 2: D-Glucono-1,5-lactone 6-phosphate <=> 6-Phospho-D-gluconate. Reaction R02035. No gene is listed for this step.
Step 3: 6-Phospho-D-gluconate <=> D-Ribulose 5-phosphate. Reaction R01528 or R10221. No gene is listed for this step.
Step 4: D-Ribulose 5-phosphate <=> D-Xylulose 5-phosphate. Reaction R01529 (rpe), as in step 4 of module M00007.
Step 5: From the product of step 3: D-Ribulose 5-phosphate <=> D-Ribose 5-phosphate. Reaction R01056 (rpiA), as in step 5 of module M00007.
Step 6: D-Ribose 5-phosphate + D-Xylulose 5-phosphate <=> Sedoheptulose 7-phosphate + D-Glyceraldehyde 3-phosphate. Reaction R01641 (tkt), as in step 3 of module M00007.
Step 7: Sedoheptulose 7-phosphate + D-Glyceraldehyde 3-phosphate <=> D-Erythrose 4-phosphate + D-Fructose 6-phosphate. Reaction R08575 (tal), as in step 2 of module M00007.
Step 8: D-Erythrose 4-phosphate + D-Xylulose 5-phosphate <=> D-Fructose 6-phosphate + D-Glyceraldehyde 3-phosphate. Reaction R01067 (tkt), as in step 1 of module M00007.
Step 9: D-Fructose 6-phosphate <=> alpha-D-Glucose 6-phosphate. alpha-D-Glucose 6-phosphate <=> D-Fructose 6-phosphate (R13199, EC 5.3.1.9). Catalysed by glucose-6-phosphate isomerase: pgi (LQZ07_24250).
Step 10: alpha-D-Glucose 6-phosphate <=> beta-D-Glucose 6-phosphate (R02739, EC 5.3.1.9). Catalysed by glucose-6-phosphate isomerase: pgi.

Semi-phosphorylative Entner-Doudoroff pathway, gluconate => glycerate-3P (module M00308, partly present):
Step 1: D-Gluconic acid <=> 2-Dehydro-3-deoxy-D-gluconate. Reaction R01538. No gene is listed for this step.
Step 2: 2-Dehydro-3-deoxy-D-gluconate <=> 2-Dehydro-3-deoxy-6-phospho-D-gluconate. ATP + 2-Dehydro-3-deoxy-D-gluconate <=> ADP + 2-Dehydro-3-deoxy-6-phospho-D-gluconate (R01541, EC 2.7.1.45). Catalysed by 2-dehydro-3-deoxygluconokinase: LQZ07_05840, LQZ07_11305.
Step 3: 2-Dehydro-3-deoxy-6-phospho-D-gluconate <=> D-Glyceraldehyde 3-phosphate + Pyruvate (R05605, EC 4.1.2.14). Catalysed by 2-dehydro-3-deoxyphosphogluconate aldolase / (4S)-4-hydroxy-2-oxoglutarate aldolase: LQZ07_05835, LQZ07_11310.
Step 4: D-Glyceraldehyde 3-phosphate <=> 3-Phospho-D-glyceroyl phosphate. Reaction R01061 (gap), as in step 3 of module M00165.
Step 5: 3-Phospho-D-glyceroyl phosphate <=> 3-Phospho-D-glycerate. Reaction R01512 (LQZ07_05685), as in step 2 of module M00165.

Further reactions:
- Acetyl-CoA <=> Malonyl-CoA. ATP + Acetyl-CoA + HCO3- <=> ADP + Orthophosphate + Malonyl-CoA (R00742, EC 6.4.1.2). Catalysed by acetyl-CoA carboxylase, biotin carboxylase subunit: accC (LQZ07_22750); acetyl-CoA carboxylase carboxyl transferase subunit alpha: accA (LQZ07_09890); acetyl-CoA carboxylase carboxyl transferase subunit beta: accD (LQZ07_15480); acetyl-CoA carboxylase biotin carboxyl carrier protein: accB (LQZ07_22745).
- 3-Hydroxypropionyl-CoA <=> Propenoyl-CoA. 3-Hydroxypropionyl-CoA <=> Propenoyl-CoA + H2O (R03045, EC 4.2.1.17). Catalysed by 3-hydroxyacyl-CoA dehydrogenase / enoyl-CoA hydratase / 3-hydroxybutyryl-CoA epimerase: fadJ (LQZ07_15580); 3-hydroxyacyl-CoA dehydrogenase / enoyl-CoA hydratase / 3-hydroxybutyryl-CoA epimerase / enoyl-CoA isomerase: fadB (LQZ07_00095).
- Propenoyl-CoA <=> Propanoyl-CoA. Propanoyl-CoA + NADP+ <=> Propenoyl-CoA + NADPH + H+ (R00919, EC 1.3.1.-). Catalysed by acrylyl-CoA reductase (NADPH): LQZ07_11235.
- Crotonoyl-CoA <=> (S)-3-Hydroxybutanoyl-CoA. (S)-3-Hydroxybutanoyl-CoA <=> Crotonoyl-CoA + H2O (R03026, EC 4.2.1.17). Catalysed by 3-hydroxyacyl-CoA dehydrogenase / enoyl-CoA hydratase / 3-hydroxybutyryl-CoA epimerase: fadJ; 3-hydroxyacyl-CoA dehydrogenase / enoyl-CoA hydratase / 3-hydroxybutyryl-CoA epimerase / enoyl-CoA isomerase: fadB.
- (S)-3-Hydroxybutanoyl-CoA <=> Acetoacetyl-CoA. (S)-3-Hydroxybutanoyl-CoA + NAD+ <=> Acetoacetyl-CoA + NADH + H+ (R01975, EC 1.1.1.35). Catalysed by 3-hydroxyacyl-CoA dehydrogenase / enoyl-CoA hydratase / 3-hydroxybutyryl-CoA epimerase: fadJ; 3-hydroxyacyl-CoA dehydrogenase / enoyl-CoA hydratase / 3-hydroxybutyryl-CoA epimerase / enoyl-CoA isomerase: fadB.
- Acetoacetyl-CoA <=> Acetyl-CoA. 2 Acetyl-CoA <=> CoA + Acetoacetyl-CoA (R00238, EC 2.3.1.16). Catalysed by acetyl-CoA acyltransferase: fadA (LQZ07_00090), fadI (LQZ07_15585).
- Acetaldehyde <=> Acetyl-CoA. Acetaldehyde + CoA + NAD+ <=> Acetyl-CoA + NADH + H+ (R00228, EC 1.2.1.10). Catalysed by acetaldehyde dehydrogenase / alcohol dehydrogenase: adhE (LQZ07_08870).
- Oxaloacetate + Acetyl-CoA <=> Citrate. Citrate + CoA <=> Acetyl-CoA + H2O + Oxaloacetate (R00351, EC 2.3.3.1, 2.3.3.5). Catalysed by citrate synthase: gltA (LQZ07_15010); 2-methylcitrate synthase: prpC.
- Isocitrate <=> Oxalosuccinate. Isocitrate + NADP+ <=> Oxalosuccinate + NADPH + H+ (R01899, EC 1.1.1.42). Catalysed by isocitrate dehydrogenase: icd, LQZ07_12005.
- Oxalosuccinate <=> 2-Oxoglutarate. Oxalosuccinate <=> 2-Oxoglutarate + CO2 (R00268, EC 1.1.1.42). Catalysed by isocitrate dehydrogenase: icd, LQZ07_12005.
- 2-Oxoglutarate <=> L-Glutamate. L-Glutamate + NADP+ + H2O <=> 2-Oxoglutarate + Ammonia + NADPH + H+ (R00248, EC 1.4.1.13). Catalysed by glutamate synthase (NADPH) large chain: gltB (LQZ07_12090); glutamate synthase (NADPH) small chain: LQZ07_12095.
- 5-Aminopentanoate <=> 5-Oxopentanoate. 5-Aminopentanoate + 2-Oxoglutarate <=> 5-Oxopentanoate + L-Glutamate (R02274, EC 2.6.1.48). Catalysed by 4-aminobutyrate aminotransferase / (S)-3-amino-2-methylpropionate transaminase / 5-aminovalerate transaminase: gabT (LQZ07_13855).
- 5-Oxopentanoate <=> Glutarate. 5-Oxopentanoate + NAD+ + H2O <=> Glutarate + NADH + H+ (R02401, EC 1.2.1.20). Catalysed by succinate-semialdehyde dehydrogenase / glutarate-semialdehyde dehydrogenase: LQZ07_13860.
- (S)-2-Hydroxyglutarate <=> 2-Oxoglutarate. (S)-2-Hydroxyglutarate + Quinone <=> 2-Oxoglutarate + Hydroquinone (R12217, EC 1.1.5.13). Catalysed by (S)-2-hydroxyglutarate dehydrogenase: lhgO (LQZ07_18235).
- L-Lysine <=> D-Lysine (R00460, EC 5.1.1.10). Catalysed by amino-acid racemase: LQZ07_00700.
- (R)-2-Hydroxyglutarate <=> 2-Oxoglutarate (R13036, EC 1.1.-.-). Catalysed by (R)-2-hydroxyglutarate dehydrogenase: LQZ07_12970.
- 5-Carboxy-2-pentenoyl-CoA <=> (3S)-3-Hydroxyadipyl-CoA. 5-Carboxy-2-pentenoyl-CoA + H2O <=> (3S)-3-Hydroxyadipyl-CoA (R06942, EC 4.2.1.17). Catalysed by 3-hydroxyacyl-CoA dehydrogenase / enoyl-CoA hydratase / 3-hydroxybutyryl-CoA epimerase: fadJ; 3-hydroxyacyl-CoA dehydrogenase / enoyl-CoA hydratase / 3-hydroxybutyryl-CoA epimerase / enoyl-CoA isomerase: fadB.
- (3S)-3-Hydroxyadipyl-CoA <=> 3-Oxoadipyl-CoA. (3S)-3-Hydroxyadipyl-CoA + NAD+ <=> 3-Oxoadipyl-CoA + NADH + H+ (R06941, EC 1.1.1.35). Catalysed by 3-hydroxyacyl-CoA dehydrogenase / enoyl-CoA hydratase / 3-hydroxybutyryl-CoA epimerase: fadJ; 3-hydroxyacyl-CoA dehydrogenase / enoyl-CoA hydratase / 3-hydroxybutyryl-CoA epimerase / enoyl-CoA isomerase: fadB.
- 3-Oxoadipyl-CoA <=> Succinyl-CoA. Succinyl-CoA + Acetyl-CoA <=> CoA + 3-Oxoadipyl-CoA (R00829, EC 2.3.1.16). Catalysed by acetyl-CoA acyltransferase: fadA, fadI.
- Acetate <=> Acetyl-CoA. ATP + Acetate + CoA <=> AMP + Diphosphate + Acetyl-CoA (R00235, EC 6.2.1.1). Catalysed by acetyl-CoA synthetase: acs (LQZ07_22705).
- 10-Formyltetrahydrofolate <=> 5,10-Methenyltetrahydrofolate. 5,10-Methenyltetrahydrofolate + H2O <=> 10-Formyltetrahydrofolate + H+ (R01655, EC 3.5.4.9). Catalysed by methylenetetrahydrofolate dehydrogenase (NADP+) / methenyltetrahydrofolate cyclohydrolase: folD (LQZ07_10070).
- 5,10-Methenyltetrahydrofolate <=> 5,10-Methylenetetrahydrofolate. 5,10-Methylenetetrahydrofolate + NADP+ <=> 5,10-Methenyltetrahydrofolate + NADPH (R01220, EC 1.5.1.5). Catalysed by methylenetetrahydrofolate dehydrogenase (NADP+) / methenyltetrahydrofolate cyclohydrolase: folD.
- 5,10-Methylenetetrahydrofolate <=> 5-Methyltetrahydrofolate. 5-Methyltetrahydrofolate + NAD+ <=> 5,10-Methylenetetrahydrofolate + NADH + H+ (R07168, EC 1.5.1.54). Catalysed by methylenetetrahydrofolate reductase (NADH): metF (LQZ07_03640).
- (2R)-3-Sulfolactate <=> 3-Sulfopyruvate. (2R)-3-Sulfolactate + NAD+ <=> 3-Sulfopyruvate + NADH + H+ (R07136, EC 1.1.1.37). Catalysed by malate dehydrogenase: mdh.
- L-Aspartate <=> 4-Phospho-L-aspartate. ATP + L-Aspartate <=> ADP + 4-Phospho-L-aspartate (R00480, EC 2.7.2.4). Catalysed by aspartate kinase: LQZ07_17505; bifunctional aspartokinase / homoserine dehydrogenase 1: thrA (LQZ07_05585); bifunctional aspartokinase / homoserine dehydrogenase 2: metL (LQZ07_01955).
- 4-Phospho-L-aspartate <=> L-Aspartate 4-semialdehyde. L-Aspartate 4-semialdehyde + Orthophosphate + NADP+ <=> 4-Phospho-L-aspartate + NADPH + H+ (R02291, EC 1.2.1.11). Catalysed by aspartate-semialdehyde dehydrogenase: asd (LQZ07_00285), LQZ07_15495.
- 5-Carboxymethyl-2-hydroxymuconate <=> 5-Carboxy-2-oxohept-3-enedioate (R04379, EC 5.3.3.10). Catalysed by 5-carboxymethyl-2-hydroxymuconate isomerase: LQZ07_06490.
- Ascorbate <=> L-Ascorbate 6-phosphate. Protein N(pi)-phospho-L-histidine + Ascorbate <=> Protein histidine + L-Ascorbate 6-phosphate (R07671, EC 2.7.1.194). Catalysed by ascorbate PTS system EIIA or EIIAB component: LQZ07_10510; ascorbate PTS system EIIB component: LQZ07_10520; ascorbate PTS system EIIC component: LQZ07_10515.
- 3-Oxopropanoate <=> Acetyl-CoA. 3-Oxopropanoate + CoA + NAD+ <=> Acetyl-CoA + CO2 + NADH + H+ (R00705, EC 1.2.1.18, 1.2.1.27). Catalysed by malonate-semialdehyde dehydrogenase (acetylating) / methylmalonate-semialdehyde dehydrogenase: LQZ07_00155.
- 3-Oxopropanoate <=> Acetyl-CoA. 3-Oxopropanoate + CoA + NADP+ <=> Acetyl-CoA + CO2 + NADPH + H+ (R00706, EC 1.2.1.18). Catalysed by malonate-semialdehyde dehydrogenase (acetylating) / methylmalonate-semialdehyde dehydrogenase: LQZ07_00155.
- D-Fructose 6-phosphate <=> D-Fructose 1,6-bisphosphate. ATP + D-Fructose 6-phosphate <=> ADP + D-Fructose 1,6-bisphosphate (R00756, EC 2.7.1.11). Catalysed by 6-phosphofructokinase 1: pfkA (LQZ07_14955).
- 6-Phospho-D-gluconate <=> 2-Dehydro-3-deoxy-6-phospho-D-gluconate. 6-Phospho-D-gluconate <=> 2-Dehydro-3-deoxy-6-phospho-D-gluconate + H2O (R02036, EC 4.2.1.12). Catalysed by phosphogluconate dehydratase: edd (LQZ07_18755).
- Oxaloacetate <=> Phosphoenolpyruvate. ATP + Oxaloacetate <=> ADP + Phosphoenolpyruvate + CO2 (R00341, EC 4.1.1.49). Catalysed by phosphoenolpyruvate carboxykinase (ATP): pckA (LQZ07_01550).
- Hydroxylamine <=> Nitrite. Hydroxylamine + H2O + 4 Ferricytochrome c <=> Nitrite + 4 Ferrocytochrome c + 5 H+ (R10164, EC 1.7.2.6). Catalysed by hydroxylamine dehydrogenase: LQZ07_18345.
- Acetaldehyde <=> Acetate. Acetaldehyde + NADP+ + H2O <=> Acetate + NADPH + H+ (R00711, EC 1.2.1.-). Catalysed by aldehyde dehydrogenase: LQZ07_17225.
- Acetylene <=> Ethylene. Acetylene + Reduced ferredoxin + 2 H+ + ATP + H2O <=> Ethylene + Oxidized ferredoxin + ADP + Orthophosphate (R05496, EC 1.18.6.1). Catalysed by nitrogenase molybdenum-iron protein alpha chain: nifD (LQZ07_13750); nitrogenase iron protein NifH: nifH (LQZ07_13755); nitrogenase molybdenum-iron protein beta chain: nifK (LQZ07_13745).
- Glycolaldehyde <=> Glycolate. Glycolaldehyde + NAD+ + H2O <=> Glycolate + NADH + H+ (R01333, EC 1.2.1.21). Catalysed by lactaldehyde dehydrogenase / glycolaldehyde dehydrogenase: aldA (LQZ07_05815), aldA (LQZ07_21245).
- Glycolate <=> Glyoxylate. Glycolate + NAD+ <=> Glyoxylate + NADH + H+ (R00717, EC 1.1.1.29). Catalysed by glycerate dehydrogenase: LQZ07_22080.
- (S)-Malate <=> Glyoxylate. (S)-Malate + CoA <=> Acetyl-CoA + H2O + Glyoxylate (R00472, EC 2.3.3.9). Catalysed by malate synthase: LQZ07_18660.
- Pyruvate <=> Phosphoenolpyruvate. ATP + Pyruvate <=> ADP + Phosphoenolpyruvate (R00200, EC 2.7.1.40). Catalysed by pyruvate kinase: pykF (LQZ07_05560), pyk (LQZ07_24305).
- Pyruvate <=> Acetyl-CoA. Pyruvate + CoA + NAD+ <=> Acetyl-CoA + CO2 + NADH + H+ (R00209, EC 1.2.1.104). Catalysed by pyruvate dehydrogenase E1 component: aceE (LQZ07_05200); dihydrolipoyl dehydrogenase: lpdA (LQZ07_05210), LQZ07_23610; pyruvate dehydrogenase E2 component (dihydrolipoyllysine-residue acetyltransferase): aceF (LQZ07_05205).
- Pyruvate <=> Acetyl-CoA. Acetyl-CoA + Formate <=> CoA + Pyruvate (R00212, EC 2.3.1.54). Catalysed by formate C-acetyltransferase: pflB (LQZ07_08705).
- Succinate semialdehyde <=> Succinate. Succinate semialdehyde + NAD+ + H2O <=> Succinate + NADH + H+ (R00713, EC 1.2.1.16). Catalysed by succinate-semialdehyde dehydrogenase / glutarate-semialdehyde dehydrogenase: LQZ07_13860.
- Succinate semialdehyde <=> Succinate. Succinate semialdehyde + NADP+ + H2O <=> Succinate + NADPH + H+ (R00714, EC 1.2.1.16, 1.2.1.79). Catalysed by succinate-semialdehyde dehydrogenase / glutarate-semialdehyde dehydrogenase: LQZ07_13860.
- L-Glutamate <=> L-Glutamine. 2 L-Glutamate + NADP+ <=> L-Glutamine + 2-Oxoglutarate + NADPH + H+ (R00114, EC 1.4.1.13). Catalysed by glutamate synthase (NADPH) large chain: gltB; glutamate synthase (NADPH) small chain: LQZ07_12095.
- L-Glutamate <=> 2-Oxoglutarate. L-Glutamate + NAD+ + H2O <=> 2-Oxoglutarate + Ammonia + NADH + H+ (R00243, EC 1.4.1.2). Catalysed by glutamate dehydrogenase: LQZ07_14670.
